Methane metabolism in Archaeoglobus veneficus (strain DSM 11195 / SNP6)
Subsystem of Path2Models BMID000000141381, a genome-scale metabolic model of Archaeoglobus veneficus (strain DSM 11195 / SNP6). It holds 38 reactions and 109 genes.
The model assigns no subsystems; reactions are grouped by the KEGG pathway of their KEGG reaction, so a group may be only a fragment of its pathway. Arrows are two-way because the pipeline did not curate directions.

- D-fructofuranose 1,6-bisphosphate(4-) <-> D-glyceraldehyde 3-phosphate + glycerone phosphate in the intracellular. D-fructose-1,6-bisphosphate D-glyceraldehyde-3-phosphate-lyase (glycerone-phosphate-forming) (EC 4.1.2.13), encoded by ARCVE_RS02135 [Arcve_0430] or fbp [Arcve_0905] or ARCVE_RS05825 [Arcve_1168] or MetaCyc_GHD5_436_MONOMER or MetaCyc_GHD5_1197_MONOMER. KEGG R01068, R01070.
- H2O + D-fructofuranose 1,6-bisphosphate(4-) <-> beta-D-fructofuranose 6-phosphate(2-) + phosphate in the intracellular. D-Fructose-1,6-bisphosphate 1-phosphohydrolase (EC 3.1.3.11), encoded by fbp [Arcve_0905]. KEGG R00762, R04780.
- beta-D-fructofuranose 6-phosphate(2-) <-> D-arabino-hex-3-ulose 6-phosphate(2-) in the intracellular. D-arabino-hex-3-ulose-6-phosphate isomerase (EC 5.3.1.27), encoded by hxlB [Arcve_0921] or ARCVE_RS08360 [Arcve_1683] or MetaCyc_GHD5_938_MONOMER. KEGG R05339, R09780.
- D-ribulose 5-phosphate(2-) + formaldehyde <-> D-arabino-hex-3-ulose 6-phosphate(2-) in the intracellular. D-arabino-hex-3-ulose-6-phosphate formaldehyde-lyase (D-ribulose-5-phosphate-forming) (EC 4.1.2.-, 4.1.2.43), encoded by ARCVE_RS07035 [Arcve_1411] or ARCVE_RS08360 [Arcve_1683] or MetaCyc_GHD5_1446_MONOMER or MetaCyc_GHD5_1721_MONOMER. KEGG R05338.
- H(+) + D-fructofuranose 1,6-bisphosphate(4-) + ADP <-> ATP + beta-D-fructofuranose 6-phosphate(2-) in the intracellular. ATP:D-fructose-6-phosphate 1-phosphotransferase (EC 2.7.1.11), encoded by fbp [Arcve_0905]. KEGG R00756, R04779.
- H2O + O-phospho-L-serine <-> L-serine + phosphate in the intracellular. O-phospho-L-serine phosphohydrolase (EC 3.1.3.2, 3.1.3.26, 3.1.3.3, 3.1.3.8), encoded by serB [Arcve_1074] or MetaCyc_GHD5_1099_MONOMER. KEGG R00582.
- (6R)-5,10-methylenetetrahydrofolate + H2O + glycine <-> L-serine + (6S)-5,6,7,8-tetrahydrofolate in the intracellular. 5,10-Methylenetetrahydrofolate:glycine hydroxymethyltransferase (EC 2.1.2.1), encoded by glyA [Arcve_0327] or glyA [Arcve_1098] or MetaCyc_GHD5_332_MONOMER or MetaCyc_GHD5_1125_MONOMER. KEGG R00945.
- H2O + glycine + 5,10-methylenetetrahydromethanopterin(3-) <-> L-serine + 5,6,7,8-tetrahydromethanopterin(3-) in the intracellular. 5,10-methylenetetrahydromethanopterin:glycine hydroxymethyltransferase (EC 2.1.2.-, 2.1.2.1), encoded by glyA [Arcve_0327] or glyA [Arcve_1098]. KEGG R09099.
- H2O + 5,10-methylenetetrahydromethanopterin(3-) <-> formaldehyde + 5,6,7,8-tetrahydromethanopterin(3-) in the intracellular. R08058 (EC 4.3.-.-), encoded by ARCVE_RS07035 [Arcve_1411]. KEGG R08058.
- H(+) + N-formylmethanofuran(5-) + 5,6,7,8-tetrahydromethanopterin(3-) <-> methanofuranate(4-) + N(5)-formyl-5,6,7,8-tetrahydromethanopterin(3-) in the intracellular. Formylmethanofuran:5,6,7,8-tetrahydromethanopterin 5-formyltransferase (EC 2.3.1.101), encoded by ARCVE_RS01660 [Arcve_0336] or fhcD [Arcve_1202] or MetaCyc_GHD5_341_MONOMER or MetaCyc_GHD5_1231_MONOMER. KEGG R03390.
- N-formylmethanofuran(5-) + H2O <-> methanofuranate(4-) + formate in the intracellular. R08060 (EC 1.2.99.5), encoded by ARCVE_RS01840 [Arcve_0371] or ARCVE_RS01845 [Arcve_0372] or ARCVE_RS01850 [Arcve_0373] or ARCVE_RS01855 [Arcve_0374] or ARCVE_RS05355 [Arcve_1077] or ARCVE_RS05530 [Arcve_1110] or ARCVE_RS05550 [Arcve_1113] or ARCVE_RS05555 [Arcve_1114] or ARCVE_RS05560 [Arcve_1115]. KEGG R08060.
- 4 H(+) + methanofuranate(4-) + CO(2) + AH2 <-> N-formylmethanofuran(5-) + H2O + an oxidized electron acceptor in the intracellular. Formylmethanofuran:(acceptor) oxidoreductase (EC 1.2.99.5), encoded by ARCVE_RS01840 [Arcve_0371] or ARCVE_RS01845 [Arcve_0372] or ARCVE_RS01850 [Arcve_0373] or ARCVE_RS01855 [Arcve_0374] or ARCVE_RS05355 [Arcve_1077] or ARCVE_RS05530 [Arcve_1110] or ARCVE_RS05550 [Arcve_1113] or ARCVE_RS05555 [Arcve_1114] or ARCVE_RS05560 [Arcve_1115] or MetaCyc_GHD5_378_MONOMER or MetaCyc_GHD5_1143_MONOMER or MetaCyc_GHD5_377_MONOMER or MetaCyc_GHD5_379_MONOMER or MetaCyc_GHD5_1138_MONOMER or MetaCyc_GHD5_1141_MONOMER or MetaCyc_GHD5_1142_MONOMER. KEGG R03015.
- formate + NAD(+) <-> NADH(2-) + CO(2) in the intracellular. Formate:NAD+ oxidoreductase (EC 1.2.1.2), encoded by ARCVE_RS03535 [Arcve_0720] or ARCVE_RS03540 [Arcve_0721] or ARCVE_RS06230 [Arcve_1249]. KEGG R00519.
- H(+) + CO(2) + reduced ferredoxin + acetyl-CoA(4-) <-> CoA + oxidized ferredoxin + pyruvate in the intracellular. pyruvate:ferredoxin 2-oxidoreductase (CoA-acetylating) (EC 1.2.7.-, 1.2.7.1), encoded by porB [Arcve_0796] or porA [Arcve_0797] or ARCVE_RS03935 [Arcve_0801] or ARCVE_RS06000 [Arcve_1205] or ARCVE_RS06005 [Arcve_1206] or ARCVE_RS06010 [Arcve_1207] or ARCVE_RS06015 [Arcve_1208] or ARCVE_RS07660 [Arcve_1543] or ARCVE_RS07665 [Arcve_1544] or ARCVE_RS07670 [Arcve_1545] or ARCVE_RS07675 [Arcve_1546] or MetaCyc_GHD5_812_MONOMER or MetaCyc_GHD5_1235_MONOMER or MetaCyc_GHD5_1580_MONOMER or MetaCyc_GHD5_810_MONOMER or MetaCyc_GHD5_811_MONOMER or MetaCyc_GHD5_815_MONOMER or MetaCyc_GHD5_1234_MONOMER or MetaCyc_GHD5_1236_MONOMER or MetaCyc_GHD5_1237_MONOMER or MetaCyc_GHD5_1579_MONOMER or MetaCyc_GHD5_1581_MONOMER or MetaCyc_GHD5_1582_MONOMER. KEGG R01196.
- CO(2) + reduced ferredoxin <-> oxidized ferredoxin + H2O + carbon monoxide(1+) in the intracellular. carbon-monoxide,water:ferredoxin oxidoreductase (EC 1.2.7.4), encoded by cdhA [Arcve_1121] or cdhB [Arcve_1122]. KEGG R07157.
- H(+) + acetyl-CoA(4-) + 5,6,7,8-tetrahydromethanopterin(3-) <-> CoA + 5-methyl-5,6,7,8-tetrahydromethanopterin + carbon monoxide(1+) in the intracellular. carbon monoxide dehydrogenase/acetyl-CoA synthase (CODH/ACS) (EC 1.2.7.4, 1.2.99.2, 2.1.1.245, 2.3.1.-, 2.3.1.169), encoded by cdhC [Arcve_1123] or cdhD [Arcve_1125] or acsC [Arcve_1126] or cdhA [Arcve_1121] or cdhB [Arcve_1122]. KEGG R09096.
- 5,6,7,8-tetrahydromethanopterin(3-) + methyl-CoM(1-) <-> 5-methyl-5,6,7,8-tetrahydromethanopterin + coenzyme M in the intracellular. 5-Methyl-5,6,7,8-tetrahydromethanopterin:2-mercaptoethanesulfonate 2-methyltransferas (EC 2.1.1.86), no gene assigned. KEGG R04347.
- methanophenazine + coenzyme M + Coenzyme B <-> CoM-S-S-CoB(4-) + dihydromethanophenazine in the intracellular. Coenzyme B:coenzyme M:methanophenazine oxidoreductase (EC 1.8.98.1), encoded by ARCVE_RS05350 [Arcve_1076] or hdrA2 [Arcve_1116] or ARCVE_RS10800 [Arcve_1119] or ARCVE_RS05585 [Arcve_1120] or ARCVE_RS07780 [Arcve_1567] or ARCVE_RS09215 [Arcve_1853]. KEGG R04540.
- H2O + pyruvate + ATP <-> 2 H(+) + AMP + phosphoenolpyruvate + phosphate in the intracellular. ATP:pyruvate,water phosphotransferase (EC 2.7.9.2), encoded by ppsA [Arcve_1512] or MetaCyc_GHD5_1548_MONOMER. KEGG R00199.
- H2O + phosphoenolpyruvate <-> 2-phospho-D-glycerate in the intracellular. 2-phospho-D-glycerate hydro-lyase (phosphoenolpyruvate-forming) (EC 4.2.1.11), encoded by eno [Arcve_1595] or MetaCyc_GHD5_1632_MONOMER. KEGG R00658.
- 3-phospho-D-glycerate <-> 2-phospho-D-glycerate in the intracellular. 2-Phospho-D-glycerate 2,3-phosphomutase (EC 5.4.2.1, 5.4.2.4), encoded by ARCVE_RS02035 [Arcve_0410] or ARCVE_RS03055 [Arcve_0617] or MetaCyc_GHD5_416_MONOMER or MetaCyc_GHD5_625_MONOMER. KEGG R01518.
- H(+) + oxaloacetate + phosphate <-> CO(2) + H2O + phosphoenolpyruvate in the intracellular. phosphate:oxaloacetate carboxy-lyase (adding phosphate;phosphoenolpyruvate-forming) (EC 4.1.1.31), encoded by ppcA [Arcve_2006]. KEGG R00345.
- formate + NADP(+) <-> CO(2) + NADPH in the intracellular. formate:NADP+ oxidoreductase (EC 1.2.1.2, 1.2.1.43), encoded by ARCVE_RS03535 [Arcve_0720] or ARCVE_RS03540 [Arcve_0721] or ARCVE_RS06230 [Arcve_1249]. KEGG R00134.
- H(+) + NADH(2-) + oxaloacetate <-> NAD(+) + (S)-malate in the intracellular. (S)-malate:NAD+ oxidoreductase (EC 1.1.1.299, 1.1.1.37, 1.1.1.38), encoded by ARCVE_RS09380 [Arcve_1885] or MetaCyc_GHD5_1928_MONOMER. KEGG R00342.
- H(+) + NADH(2-) + 3-phospho-hydroxypyruvate <-> 3-phospho-D-glycerate + NAD(+) in the intracellular. 3-Phospho-D-glycerate:NAD+ 2-oxidoreductase (EC 1.1.1.95), encoded by serA [Arcve_1526] or MetaCyc_GHD5_1562_MONOMER. KEGG R01513.
- H2O + 5,10-(methanylylidene)tetrahydromethanopterin(2-) <-> H(+) + N(5)-formyl-5,6,7,8-tetrahydromethanopterin(3-) in the intracellular. 5,10-Methenyltetrahydromethanopterin 10-hydrolase (decyclizing) (EC 3.5.4.27), encoded by mch [Arcve_2011] or MetaCyc_GHD5_2056_MONOMER. KEGG R03464.
- L-serine + glyoxylate <-> glycine + 3-hydroxypyruvate in the intracellular. L-Serine:glyoxylate aminotransferase (EC 2.6.1.45), encoded by glyA [Arcve_0327] or glyA [Arcve_1098]. KEGG R00588.
- H(+) + reduced coenzyme F420 <-> H(+) + coenzyme gamma-F420-2(4-) + H2 in the intracellular. Hydrogen:Coenzyme F420 oxidoreductase (EC 1.12.98.1), encoded by ARCVE_RS02625 [Arcve_0530] or MetaCyc_GHD5_1145_MONOMER or MetaCyc_GHD5_537_MONOMER. KEGG R03025.
- H(+) + reduced coenzyme F420 + 5,10-(methanylylidene)tetrahydromethanopterin(2-) <-> 2 H(+) + coenzyme gamma-F420-2(4-) + 5,10-methylenetetrahydromethanopterin(3-) in the intracellular. 5,10-Methylenetetrahydromethanopterin:coenzyme-F420 oxidoreductase (EC 1.12.98.2, 1.5.99.9), encoded by ARCVE_RS06665 [Arcve_1338]. KEGG R04456.
- NADPH + 5,10-(methanylylidene)tetrahydromethanopterin(2-) <-> NADP(+) + 5,10-methylenetetrahydromethanopterin(3-) in the intracellular. R08059 (EC 1.5.1.-), encoded by ARCVE_RS06665 [Arcve_1338]. KEGG R08059.
- H(+) + 5,10-methylenetetrahydromethanopterin(3-) <-> 5,10-(methanylylidene)tetrahydromethanopterin(2-) + H2 in the intracellular. hydrogen:N5,N10-methenyltetraydromethanopterin oxidoreductase (EC 1.12.98.2, 1.5.99.9), no gene assigned. KEGG R04455.
- H(+) + coenzyme F420-1(3-) + GTP + L-glutamate <-> H(+) + GDP(2-) + coenzyme gamma-F420-2(4-) + phosphate in the intracellular. L-glutamate:coenzyme F420-1 ligase (GDP-forming) (EC 6.3.2.34), encoded by cofE [Arcve_0767]. KEGG R09400.
- H(+) + F420-0(2-) + GTP + L-glutamate <-> H(+) + coenzyme F420-1(3-) + GDP(2-) + phosphate in the intracellular. L-glutamate:coenzyme F420-0 ligase (GDP-forming) (EC 6.3.2.31), encoded by cofE [Arcve_0767]. KEGG R09399.
- H(+) + GMP(3-) + F420-0(2-) <-> 7,8-didemethyl-8-hydroxy-5-deazariboflavin + L-lactyl-2-diphospho-5'-guanosine in the intracellular. (2S)-lactyl-2-diphospho-5'-guanosine:7,8-didemethyl-8-hydroxy-5-deazariboflavin lactylphosphotransferase (EC 2.7.8.28), encoded by cofD [Arcve_0317] or MetaCyc_GHD5_322_MONOMER. KEGG R09398.
- 3 H(+) + NH4(+) + 7,8-didemethyl-8-hydroxy-5-deazariboflavin + oxalate(2-) + 2 5'-deoxyadenosine + 2 L-methionine zwitterion <-> H(+) + 3-(4-hydroxyphenyl)pyruvate + 2 S-adenosyl-L-methionine + H2O + 5-amino-6-(D-ribitylamino)uracil in the intracellular. 4-hydroxyphenylpyruvate:5-amino-6-(D-ribitylamino)uracil 4-hydroxybenzyltransferase (EC 2.5.1.77), encoded by cofH [Arcve_1610] or cofG [Arcve_1611] or MetaCyc_GHD5_118_MONOMER or MetaCyc_GHD5_1647_MONOMER or MetaCyc_GHD5_1648_MONOMER. KEGG R09396.
- H(+) + (2S)-2-phospholactate + GTP <-> diphosphate(3-) + L-lactyl-2-diphospho-5'-guanosine in the intracellular. GTP:2-phospho-L-lactate guanylyltransferase (EC 2.7.7.68), encoded by cofC [Arcve_1619] or MetaCyc_GHD5_1656_MONOMER. KEGG R09397.
- diphosphate(3-) + AMP + acetyl-CoA(4-) <-> CoA + acetate + ATP in the intracellular. Acetate:CoA ligase (AMP-forming) (EC 6.2.1.1), encoded by acs [Arcve_0328] or acs [Arcve_0887] or MetaCyc_GHD5_1140_MONOMER or MetaCyc_GHD5_1150_MONOMER or MetaCyc_GHD5_1153_MONOMER or MetaCyc_GHD5_1154_MONOMER or MetaCyc_GHD5_333_MONOMER or MetaCyc_GHD5_903_MONOMER. KEGG R00235.
- 2-oxoglutarate + O-phospho-L-serine <-> 3-phospho-hydroxypyruvate + L-glutamate in the intracellular. 3-Phosphoserine:2-oxoglutarate aminotransferase (EC 2.6.1.52), no gene assigned. KEGG R04173.

Genes: ARCVE_RS02135, fbp, ARCVE_RS05825, MetaCyc_GHD5_436_MONOMER, MetaCyc_GHD5_1197_MONOMER, eno, MetaCyc_GHD5_1632_MONOMER, ARCVE_RS02035, ARCVE_RS03055, MetaCyc_GHD5_416_MONOMER, MetaCyc_GHD5_625_MONOMER, porB, porA, ARCVE_RS03935, ARCVE_RS06000, ARCVE_RS06005, ARCVE_RS06010, ARCVE_RS06015, ARCVE_RS07660, ARCVE_RS07665, ARCVE_RS07670, ARCVE_RS07675, MetaCyc_GHD5_812_MONOMER, MetaCyc_GHD5_1235_MONOMER, MetaCyc_GHD5_1580_MONOMER, MetaCyc_GHD5_810_MONOMER, MetaCyc_GHD5_811_MONOMER, MetaCyc_GHD5_815_MONOMER, MetaCyc_GHD5_1234_MONOMER, MetaCyc_GHD5_1236_MONOMER, MetaCyc_GHD5_1237_MONOMER, MetaCyc_GHD5_1579_MONOMER, MetaCyc_GHD5_1581_MONOMER, MetaCyc_GHD5_1582_MONOMER, acs, MetaCyc_GHD5_1140_MONOMER, MetaCyc_GHD5_1150_MONOMER, MetaCyc_GHD5_1153_MONOMER, MetaCyc_GHD5_1154_MONOMER, MetaCyc_GHD5_333_MONOMER, MetaCyc_GHD5_903_MONOMER, ARCVE_RS09380, MetaCyc_GHD5_1928_MONOMER, ARCVE_RS07035, ARCVE_RS08360, MetaCyc_GHD5_1446_MONOMER, MetaCyc_GHD5_1721_MONOMER, hxlB, MetaCyc_GHD5_938_MONOMER, serA, MetaCyc_GHD5_1562_MONOMER, serB, MetaCyc_GHD5_1099_MONOMER, glyA, MetaCyc_GHD5_332_MONOMER, MetaCyc_GHD5_1125_MONOMER, ppcA, ppsA, MetaCyc_GHD5_1548_MONOMER, ARCVE_RS03535, ARCVE_RS03540, ARCVE_RS06230, ARCVE_RS06665, mch, MetaCyc_GHD5_2056_MONOMER, ARCVE_RS01660, fhcD, MetaCyc_GHD5_341_MONOMER, MetaCyc_GHD5_1231_MONOMER, ARCVE_RS01840, ARCVE_RS01845, ARCVE_RS01850, ARCVE_RS01855, ARCVE_RS05355, ARCVE_RS05530, ARCVE_RS05550, ARCVE_RS05555, ARCVE_RS05560, ARCVE_RS02625, MetaCyc_GHD5_1145_MONOMER, MetaCyc_GHD5_537_MONOMER, cdhC, cdhD, acsC, cdhA, cdhB, ARCVE_RS05350, hdrA2, ARCVE_RS10800, ARCVE_RS05585, ARCVE_RS07780, ARCVE_RS09215, MetaCyc_GHD5_378_MONOMER, MetaCyc_GHD5_1143_MONOMER, MetaCyc_GHD5_377_MONOMER, MetaCyc_GHD5_379_MONOMER, MetaCyc_GHD5_1138_MONOMER, MetaCyc_GHD5_1141_MONOMER, MetaCyc_GHD5_1142_MONOMER, cofH, cofG, MetaCyc_GHD5_118_MONOMER, MetaCyc_GHD5_1647_MONOMER, MetaCyc_GHD5_1648_MONOMER, cofD, MetaCyc_GHD5_322_MONOMER, cofC, MetaCyc_GHD5_1656_MONOMER, cofE